Fatty acid biosynthesis in Homo sapiens
Subsystem of model_modified (SysBioChalmers/EnzymeConstrained_humanModels), a genome-scale metabolic model of Homo sapiens. It holds 56 reactions and 17 genes.

reaction | equation | compartment | EC | gene rule | PMID
HMR_0709 | H2O + palmitoyl-CoA → CoA + H+ + palmitate | peroxisome | 3.1.2.2, 3.1.2.22 | ACOT7 or ACOT2 or PPT1 or ACOT1 or PPT2 or EGFL8 | 10092594, 6151837
HMR_2172 | dodecanoyl-[ACP] + H2O → [ACP] + H+ + lauric acid | cytosol | 3.1.2.14, 3.1.2.21 | FASN | -
HMR_2150 | [ACP] + acetyl-CoA → acetyl-[ACP] + CoA | cytosol | 2.3.1.85 | FASN | 11750882, 4452359, 6137188, 7567999, 7834997, 8962082
r0678: Acyl-[Acyl-Carrier-Protein]:Malonyl-[Acyl-Carrier-Protein] C-Acyltransferase (Decarboxylating) Fatty Acid Biosynthesis | acetyl-[ACP] + H+ + malonyl-[ACP] → [ACP] + acetoacetyl-[ACP] + CO2 | cytosol | 2.3.1.85 | FASN | 11750882, 4452359, 6137188, 7567999, 7834997, 8962082
HMR_2151 | [ACP] + malonyl-CoA → CoA + malonyl-[ACP] | cytosol | 2.3.1.85, 2.3.1.39 | MCAT or FASN | 11750882, 12882974, 4452359, 6137188, 7567999, 7834997, 8962082
r0713: Dodecanoyl-[Acyl-Carrier-Protein]:Malonyl-[Acyl-Carrier-Protein] C-Acyltransferase (Decarboxylating) Fatty Acid Biosynthesis | dodecanoyl-[ACP] + H+ + malonyl-[ACP] → [ACP] + 3-oxotetradecanoyl-[ACP] + CO2 | cytosol | 2.3.1.85 | FASN | 11750882, 4452359, 6137188, 7567999, 7834997, 8962082
r0760: Butyryl-[Acyl-Carrier Protein]:Malonyl-[Acyl-Carrier-Protein] C-Acyltransferase (Decarboxylating) Fatty Acid Biosynthesis | butyryl-[ACP] + H+ + malonyl-[ACP] → [ACP] + 3-oxohexanoyl-[ACP] + CO2 | cytosol | 2.3.1.85 | FASN | 11750882, 4452359, 6137188, 7567999, 7834997, 8962082
r0764: Hexanoyl-[Acyl-Carrier Protein]:Malonyl-[Acyl-Carrier-Protein] C-Acyltransferase (Decarboxylating) Fatty Acid Biosynthesis | H+ + hexanoyl-[ACP] + malonyl-[ACP] → [ACP] + 3-oxooctanoyl-[ACP] + CO2 | cytosol | 2.3.1.85 | FASN | 11750882, 4452359, 6137188, 7567999, 7834997, 8962082
r0766: Octanoyl-[Acyl-Carrier Protein]:Malonyl-[Acyl-Carrier-Protein] C-Acyltransferase (Decarboxylating) Fatty Acid Biosynthesis | H+ + malonyl-[ACP] + octanoyl-[ACP] → [ACP] + 3-oxodecanoyl-[ACP] + CO2 | cytosol | 2.3.1.85 | FASN | 11750882, 4452359, 6137188, 7567999, 7834997, 8962082
r0768: Decanoyl-[Acyl-Carrier Protein]:Malonyl-[Acyl-Carrier-Protein] C-Acyltransferase (Decarboxylating) Fatty Acid Biosynthesis | decanoyl-[ACP] + H+ + malonyl-[ACP] → [ACP] + 3-oxododecanoyl-[ACP] + CO2 | cytosol | 2.3.1.85 | FASN | 11750882, 4452359, 6137188, 7567999, 7834997, 8962082
r0772: Tetradecanoyl-[Acyl-Carrier Protein]:Malonyl-[Acyl-Carrier-Protein] C-Acyltransferase (Decarboxylating) Fatty Acid Biosynthesis | H+ + malonyl-[ACP] + tetradecanoyl-[ACP] → [ACP] + 3-oxohexadecanoyl-[ACP] + CO2 | cytosol | 2.3.1.85 | FASN | 11750882, 4452359, 6137188, 7567999, 7834997, 8962082
r1313: 3-Oxoacyl-Acp Synthase, Mitochondrial Polyunsaturated Fatty Acid Biosynthesis | H+ + hexadecanoyl-[ACP] + malonyl-[ACP] → [ACP] + CO2 + 3-Oxostearoyl-ACP | cytosol | 2.3.1.85 | OXSM | 11750882, 4452359, 6137188, 7567999, 7834997, 8962082
r1314: Fatty Acid Synthase Polyunsaturated Fatty Acid Biosynthesis | H+ + NADPH + 3-Oxostearoyl-ACP → NADP+ + 3-Hydroxystearoyl-ACP | cytosol | 2.3.1.85 | FASN | 11750882, 4452359, 6137188, 7567999, 7834997, 8962082
r1315: Fatty Acid Synthase Polyunsaturated Fatty Acid Biosynthesis | 3-Hydroxystearoyl-ACP → H2O + (2E)-Octadecenoyl-ACP | cytosol | 2.3.1.85 | FASN | 7567999
r1316: Fatty Acid Synthase Polyunsaturated Fatty Acid Biosynthesis | H+ + NADPH + (2E)-Octadecenoyl-ACP → NADP+ + Stearoyl-ACP | cytosol | 2.3.1.85 | FASN | 7567999
HMR_2177 | H2O + tetradecanoyl-[ACP] → [ACP] + H+ + myristic acid | cytosol | 3.1.2.14, 2.3.1.85 | FASN | -
HMR_2182 | H2O + hexadecanoyl-[ACP] → [ACP] + H+ + palmitate | cytosol | 3.1.2.14, 2.3.1.85 | FASN | 7567999
HMR_2248 | H2O + tridecanoyl-[ACP] → [ACP] + tridecylic acid | cytosol | 3.1.2.14, 2.3.1.85 | FASN | -
HMR_2253 | H2O + pentadecanoyl-[ACP] → [ACP] + pentadecylic acid | cytosol | 3.1.2.14, 2.3.1.85 | FASN | -
HMR_2258 | H2O + heptadecanoyl-[ACP] → [ACP] + margaric acid | cytosol | 3.1.2.14, 2.3.1.85 | FASN | -
DESAT16_2: Palmitoyl Coenzyme A Desaturase (N-C16:0CoA -> N-C16:1CoA) | H+ + NADH + O2 + palmitoyl-CoA → 2 H2O + NAD+ + palmitoleoyl-CoA | cytosol | 1.14.19.1 | SCD | 14967823
RE3241C: RE3241 | H+ + malonyl-CoA + palmitoleoyl-CoA → CO2 + CoA + 3-Oxo-Cis-9-Octadecenoyl Coenzyme A | cytosol | 2.3.1.16 | ELOVL5 or ELOVL4 or ELOVL6 | 10970790
DESAT18_10: Fatty Acyl Coenzyme A Desaturase (N-C18:2CoA -> N-C18:3CoA) | H+ + linolenoyl-CoA + NADH + O2 → (6Z,9Z,12Z,15Z)-octadecatetraenoyl-CoA + 2 H2O + NAD+ | cytosol | 1.14.19.1 | FADS2 | -
FAEL184: Fatty-Acyl Coenzyme A Elongation (N-C20:4CoA) | (6Z,9Z,12Z,15Z)-octadecatetraenoyl-CoA + 5 H+ + malonyl-CoA + 4 NADPH + O2 → (8Z,11Z,14Z,17Z)-eicosatetraenoyl-CoA + CO2 + CoA + 3 H2O + 4 NADP+ | cytosol | 2.3.1.86 | ELOVL5 or ELOVL4 or ELOVL6 | 11138005, 15189125
DESAT20_2: Fatty Acyl Coenzyme A Desaturase (N-C20:4CoA -> N-C20:5CoA) | (8Z,11Z,14Z,17Z)-eicosatetraenoyl-CoA + H+ + NADH + O2 → (5Z,8Z,11Z,14Z,17Z)-eicosapentaenoyl-CoA + 2 H2O + NAD+ | cytosol | 1.14.19.1 | FADS1 | -
FAEL205: Fatty-Acyl Coenzyme A Elongation (N-C20:5CoA) | (5Z,8Z,11Z,14Z,17Z)-eicosapentaenoyl-CoA + 5 H+ + malonyl-CoA + 4 NADPH + O2 → (7Z,10Z,13Z,16Z,19Z)-docosapentaenoyl-CoA + CO2 + CoA + 3 H2O + 4 NADP+ | cytosol | 2.3.1.86 | ELOVL5 or ELOVL4 or ELOVL6 | 11138005, 15189125
DESAT18_3: Stearoyl Coenzyme A Desaturase (N-C18:0CoA -> N-C18:1CoA) | H+ + NADH + O2 + stearoyl-CoA → 2 H2O + NAD+ + oleoyl-CoA | cytosol | 1.14.19.1 | SCD | 14967823
DESAT18_6: Fatty Acyl Coenzyme A Desaturase (N-C18:1CoA -> N-C18:2CoA) | H+ + NADH + O2 + oleoyl-CoA → (6Z,9Z)-octadecadienoyl-CoA + 2 H2O + NAD+ | cytosol | 1.14.99.25 | FADS2 | -
DESAT18_4: Stearoyl Coenzyme A Desaturase (N-C18:0CoA -> N-C18:1CoA) | H+ + NADH + O2 + stearoyl-CoA → 2 H2O + NAD+ + 11-Octadecenoyl Coenzyme A | cytosol | 1.14.19.1 | SCD | 14967823
DESAT18_7: Fatty Acyl Coenzyme A Desaturase (N-C18:1CoA -> N-C18:2CoA) | H+ + NADH + O2 + 11-Octadecenoyl Coenzyme A → (6Z,9Z)-octadecadienoyl-CoA + 2 H2O + NAD+ | cytosol | 1.14.19.1 | FADS2 | -
DESAT18_5: Stearoyl Coenzyme A Desaturase (N-C18:0CoA -> N-C18:1CoA) | H+ + NADH + O2 + stearoyl-CoA → (2E)-octadecenoyl-CoA + 2 H2O + NAD+ | cytosol | 1.14.19.1 | SCD | 14967823
DESAT18_8: Fatty Acyl Coenzyme A Desaturase (N-C18:1CoA -> N-C18:2CoA) | (2E)-octadecenoyl-CoA + H+ + NADH + O2 → (6Z,9Z)-octadecadienoyl-CoA + 2 H2O + NAD+ | cytosol | 1.14.99.25 | FADS2 | -
DESAT18_9: Fatty Acyl Coenzyme A Desaturase (N-C18:2CoA -> N-C18:3CoA) | H+ + linoleoyl-CoA + NADH + O2 → gamma-linolenoyl-CoA + 2 H2O + NAD+ | cytosol | 1.14.99.25 | FADS2 or FADS1 | -
FAEL183: Fatty-Acyl Coenzyme A Elongation (N-C18:3CoA) | gamma-linolenoyl-CoA + 5 H+ + malonyl-CoA + 4 NADPH + O2 → CO2 + CoA + dihomo-gamma-linolenoyl-CoA + 3 H2O + 4 NADP+ | cytosol | 2.3.1.86 | ELOVL5 or ELOVL4 or ELOVL6 | 11138005, 15189125
DESAT20_1: Fatty Acyl Coenzyme A Desaturase (N-C20:3CoA -> N-C20:4CoA) | dihomo-gamma-linolenoyl-CoA + H+ + NADH + O2 → arachidonyl-CoA + 2 H2O + NAD+ | cytosol | 1.14.19.1 | FADS1 | -
FAEL204: Fatty-Acyl Coenzyme A Elongation (N-C20:4CoA) | arachidonyl-CoA + 5 H+ + malonyl-CoA + 4 NADPH + O2 → (7Z,10Z,13Z,16Z)-docosatetraenoyl-CoA + CO2 + CoA + 3 H2O + 4 NADP+ | cytosol | 2.3.1.86 | ELOVL5 or ELOVL4 or ELOVL6 | 11138005, 15189125
FAS80COA_L: Fatty Acyl Coenzyme A Synthase (N-C8:0CoA), Lumped Reaction | acetyl-CoA + 9 H+ + 3 malonyl-CoA + 6 NADPH → 3 CO2 + 3 CoA + 3 H2O + 6 NADP+ + octanoyl-CoA | cytosol | 2.3.1.86 | FASN | 11756679, 15507492, 2669958
r0701: (3R)-3-Hydroxytetradecanoyl-[Acyl-Carrier-Protein]:NADP+ Oxidoreductase Fatty Acid Biosynthesis | HMA + NADP+ → 3-oxotetradecanoyl-[ACP] + NADPH | cytosol | 2.3.1.85 | FASN | 11750882, 4452359, 6137188, 7567999, 7834997, 8962082
RE0569E: RE0569 | H+ + malonyl-CoA + eicosanoyl-CoA → CO2 + CoA + 3-oxodocosanoyl-CoA | extracellular | - | LOXL2 | 10479480
RE3241R: RE3241 | H+ + malonyl-CoA + palmitoleoyl-CoA → CO2 + CoA + 3-Oxo-Cis-9-Octadecenoyl Coenzyme A | endoplasmic reticulum | 2.3.1.16 | ELOVL5 or ELOVL1 or ELOVL6 | 10970790
RE3242R: RE3242 | H+ + NADPH + 3-Oxo-Cis-9-Octadecenoyl Coenzyme A ⇌ NADP+ + 3(S)-Hydroxy-Cis-9-Octadecenoyl Coenzyme A | endoplasmic reticulum | 4.2.1.17 | ELOVL1 | 10970790
RE3243R: RE3243 | 3(S)-Hydroxy-Cis-9-Octadecenoyl Coenzyme A ⇌ H2O + Trans,Cis-2,9-Octadecadienoyl Coenzyme A | endoplasmic reticulum | 4.2.1.17 | ELOVL1 | 10970790, 11567032, 2114179
RE3244R: RE3244 | H+ + NADPH + Trans,Cis-2,9-Octadecadienoyl Coenzyme A ⇌ NADP+ + oleoyl-CoA | endoplasmic reticulum | - | ELOVL1 | 10970790
RE3224R: RE3224 | H+ + malonyl-CoA + oleoyl-CoA → CO2 + CoA + 3-oxo-11-cis-eicosenoyl-CoA | endoplasmic reticulum | - | ELOVL5 or ELOVL1 or ELOVL6 | 10970790
RE3227R: RE3227 | H+ + NADPH + 3-oxo-11-cis-eicosenoyl-CoA ⇌ NADP+ + 3(S)-hydroxy-11-cis-eicosenoyl-CoA | endoplasmic reticulum | - | ELOVL1 | 10970790
RE3228R: RE3228 | 3(S)-hydroxy-11-cis-eicosenoyl-CoA ⇌ H2O + trans,cis-2,11-eicosadienoyl-CoA | endoplasmic reticulum | - | ELOVL1 | 10970790
RE3229R: RE3229 | H+ + NADPH + trans,cis-2,11-eicosadienoyl-CoA ⇌ (11Z)-eicosenoyl-CoA + NADP+ | endoplasmic reticulum | - | ELOVL1 | 10970790
RE3225R: RE3225 | (11Z)-eicosenoyl-CoA + H+ + malonyl-CoA → CO2 + CoA + 3-oxo-13cis-docosenoyl-CoA | endoplasmic reticulum | - | ELOVL5 or ELOVL1 or ELOVL6 | 10970790
RE3230R: RE3230 | H+ + NADPH + 3-oxo-13cis-docosenoyl-CoA ⇌ NADP+ + 3(S)-hydroxy-13-cis-docosenoyl-CoA | endoplasmic reticulum | - | ELOVL1 | 10970790
RE3231R: RE3231 | 3(S)-hydroxy-13-cis-docosenoyl-CoA ⇌ H2O + trans,cis-2,13-docosadienoyl-CoA | endoplasmic reticulum | - | ELOVL1 | 10970790
RE3232R: RE3232 | H+ + NADPH + trans,cis-2,13-docosadienoyl-CoA ⇌ (13Z)-docosenoyl-CoA + NADP+ | endoplasmic reticulum | - | ELOVL1 | 10970790
RE3226R: RE3226 | (13Z)-docosenoyl-CoA + H+ + malonyl-CoA → CO2 + CoA + 3-oxo-cis-15-tetracosaenoyl-CoA | endoplasmic reticulum | - | ELOVL5 or ELOVL1 or ELOVL6 | 10970790
RE3234R: RE3234 | H+ + NADPH + 3-oxo-cis-15-tetracosaenoyl-CoA ⇌ NADP+ + 3(S)-hydroxy-cis-15-tetracosaenoyl-CoA | endoplasmic reticulum | 1.1.1.35 | ELOVL1 | 10970790
RE3235R: RE3235 | 3(S)-hydroxy-cis-15-tetracosaenoyl-CoA ⇌ H2O + trans,cis-2,15-tetracosadienoyl-CoA | endoplasmic reticulum | 1.1.1.35 | ELOVL1 | 10970790
RE3236R: RE3236 | H+ + NADPH + trans,cis-2,15-tetracosadienoyl-CoA ⇌ (15Z)-tetracosenoyl-CoA + NADP+ | endoplasmic reticulum | - | ELOVL1 | 10970790
DESAT14_9: Desaturation of Myristic Acid to 9-Tetradecenoic Acid | H+ + myristoyl-CoA + NADH + O2 → 2 H2O + NAD+ + Tetradecenoyl Coenzyme A (N-C14:1) | cytosol | 1.14.19.1 | FADS2 | -